# Cardiolipin Biosynthesis CL(16:0/i-18:0/22:0/i-24:0) (SMP0208967)

Organism: Homo sapiens
Category: Metabolite Pathway / Metabolic

## Summary
Cardiolipin (CL) is an important component of the inner mitochondrial membrane where it constitutes about 20% of the total lipid composition. It is essential for the optimal function of numerous enzymes that are involved in mitochondrial energy metabolism (Wikipedia). Cardiolipin biosynthesis occurs mainly in the mitochondria, but there also exists an alternative synthesis route for CDP-diacylglycerol that takes place in the endoplasmic reticulum. This second route may supplement this pathway. All membrane-localized enzymes are coloured dark green in the image. First, dihydroxyacetone phosphate (or glycerone phosphate) from glycolysis is used by the cytosolic enzyme glycerol-3-phosphate dehydrogenase [NAD(+)] to synthesize sn-glycerol 3-phosphate. Second, the mitochondrial outer membrane enzyme glycerol-3-phosphate acyltransferase esterifies an acyl-group to the sn-1 position of sn-glycerol 3-phosphate to form 1-acyl-sn-glycerol 3-phosphate (lysophosphatidic acid or LPA). Third, the enzyme 1-acyl-sn-glycerol-3-phosphate acyltransferase converts LPA into phosphatidic acid (PA or 1,2-diacyl-sn-glycerol 3-phosphate) by esterifying an acyl-group to the sn-2 position of the glycerol backbone. PA is then transferred to the inner mitochondrial membrane to continue cardiolipin synthesis. Fourth, magnesium-dependent phosphatidate cytidylyltransferase catalyzes the conversion of PA into CDP-diacylglycerol. Fifth, CDP-diacylglycerol--glycerol-3-phosphate 3-phosphatidyltransferase synthesizes phosphatidylglycerophosphate (PGP). Sixth, phosphatidylglycerophosphatase and protein-tyrosine phosphatase dephosphorylates PGP to form phosphatidylglycerol (PG). Last, cardiolipin synthase catalyzes the synthesis of cardiolipin by transferring a phosphatidyl group from a second CDP-diacylglycerol to PG. It requires a divalent metal cation cofactor.

## Proteins
Glycerol-3-phosphate dehydrogenase [NAD(+)], cytoplasmic (GPD1, P21695); 1-Acyl-sn-glycerol-3-phosphate acyltransferase epsilon (AGPAT5, Q9NUQ2); Phosphatidate cytidylyltransferase 2 (CDS2, O95674); CDP-diacylglycerol--glycerol-3-phosphate 3-phosphatidyltransferase, mitochondrial (PGS1, Q32NB8); Phosphatidylglycerophosphatase and protein-tyrosine phosphatase 1 (PTPMT1, Q8WUK0); Glycerol-3-phosphate acyltransferase

## Genes in the diagram
GPAM

## Metabolites
Coenzyme A; Cytidine monophosphate; Cytidine triphosphate; Dihydroxyacetone phosphate; Glycerol 3-phosphate; Hydrogen Ion; Isooctadecanoyl-CoA; LysoPA(16:0/0:0); NAD; NADH; PG(16:0/16:0); Phosphate; Pyrophosphate; Water

## Reactions among these elements
1. Dihydroxyacetone phosphate + NADH => Glycerol 3-phosphate + NAD; catalyst: Glycerol-3-phosphate dehydrogenase [NAD(+)], cytoplasmic (GPD1)

## References
PMID 16678169, PMID 21173190, PMID 22409430, PMID 16460752, PMID 24549054, PMID 7772607, PMID 14702039, PMID 17974005